Arginine and proline metabolism in an organism or community that the file does not name
Subsystem of JB_bin_30_pep (JianfengLiu1/Biohydrogen_GEMs_iMeta), a genome-scale metabolic model of an organism or community that the file does not name. It holds 19 reactions and 14 genes.
The model file names no subsystems; reactions are grouped by the subsystem or pathway that their identifiers have in BiGG, VMH, KEGG or MetaCyc, so a group may be only a fragment of its pathway.

reaction | equation | compartment | EC | gene rule | PMID
Acetylglutamate kinase | N-Acetyl-L-glutamate + ATP → N-Acetyl-L-glutamyl 5-phosphate + ADP | cytosol | 2.7.2.8 | JB_bin_30_GM000567 | -
N-acetyl-g-glutamyl-phosphate reductase | N-Acetyl-L-glutamate 5-semialdehyde + NADP+ + Phosphate ⇌ N-Acetyl-L-glutamyl 5-phosphate + H+ + NADPH | cytosol | 1.2.1.38 | JB_bin_30_GM000631 | -
Acetylornithine transaminase | N2-Acetyl-L-ornithine + 2-Oxoglutarate ⇌ N-Acetyl-L-glutamate 5-semialdehyde + L-Glutamate | cytosol | 2.6.1.11 | JB_bin_30_GM000630 | -
Glutamate 5-kinase | ATP + L-Glutamate → ADP + L-Glutamate 5-phosphate | cytosol | 2.7.2.11 | JB_bin_30_GM000627 | -
Glutamate 5 semialdehyde dehydrogenase | L-Glutamate 5-phosphate + H+ + NADH → L-Glutamate 5-semialdehyde + NAD+ + Phosphate | cytosol | 1.2.1.41 | - | -
L-glutamate 5-semialdehyde dehydratase (spontaneous) | L-Glutamate 5-semialdehyde → 1-Pyrroline-5-carboxylate + H2O + H+ | cytosol | - | none (spontaneous) | -
Pyrroline-5-carboxylate reductase | 1-Pyrroline-5-carboxylate + 2 H+ + NADPH → NADP+ + L-Proline | cytosol | 1.5.1.2 | JB_bin_30_GM000628 | -
Pyrroline-5-carboxylate reductase(nadh) | 1-Pyrroline-5-carboxylate + 2 H+ + NADH → NAD+ + L-Proline | cytosol | 1.5.1.2, 1.5.99.8 | JB_bin_30_GM000628 | -
Aminopeptidase (pro-gly) | H2O + L-Prolinylglycine → Glycine + L-Proline | cytosol | - | JB_bin_30_GM000352 or JB_bin_30_GM000803 | -
Carbamoyl-phosphate synthase (glutamine-hydrolysing) | 2 ATP + L-Glutamine + H2O + Bicarbonate → 2 ADP + Carbamoyl phosphate + L-Glutamate + 2 H+ + Phosphate | cytosol | 6.3.5.5 | JB_bin_30_GM000128 or JB_bin_30_GM000702 or (JB_bin_30_GM000128 and JB_bin_30_GM000563) | -
Ornithine carbamoyltransferase | Carbamoyl phosphate + Ornithine ⇌ L-Citrulline + H+ + Phosphate | cytosol | 2.1.3.3 | JB_bin_30_GM001253 | -
Argininosuccinate synthase | L-Aspartate + ATP + L-Citrulline → AMP + N(omega)-(L-Arginino)succinate + H+ + Diphosphate | cytosol | 6.3.4.5 | JB_bin_30_GM000565 or JB_bin_30_GM000632 | -
Argininosuccinate lyase | N(omega)-(L-Arginino)succinate ⇌ L-Arginine + Fumarate | cytosol | 4.3.2.1 | JB_bin_30_GM000565 | -
Arginine decarboxylase | L-Arginine + H+ → Agmatine + CO2 | cytosol | 4.1.1.19 | - | -
Ornithine carbamoyltransferase  catabolic | L-Citrulline + H+ + Phosphate → Carbamoyl phosphate + Ornithine | cytosol | - | JB_bin_30_GM001253 | -
L hydroxyproline reductase  NADP | L 1 Pyrroline 3 hydroxy 5 carboxylate + 2 H+ + NADPH ⇌ Trans 4 Hydroxy L proline + NADP+ | cytosol | 1.5.1.12, 1.5.1.2 | - | -
L-1-pyrroline-3-hydroxy-5-carboxylate dehydrogenase | L 1 Pyrroline 3 hydroxy 5 carboxylate + 2 H2O + NAD+ → L erythro 4 Hydroxyglutamate + H+ + NADH | cytosol | 1.2.1.88, 1.5.1.12 | - | -
L erythro 4 Hydroxyglutamate2 oxoglutarate aminotransferase | 2-Oxoglutarate + L erythro 4 Hydroxyglutamate → 4 Hydroxy 2 oxoglutarate + L-Glutamate | cytosol | 2.6.1.23 | JB_bin_30_GM000934 | -
Succinate-semialdehyde dehydrogenase (NADP) | H2O + NADP+ + Succinic semialdehyde → 2 H+ + NADPH + Succinate | cytosol | 1.2.1.16, 1.2.1.79 | - | -